One subsystem of SRR9275445.asm1 (Gibbons-Lab/2021_microbiome_course_data), a genome-scale metabolic model of an organism or community that the file does not name: 4 reactions and 1 gene.
The model file names no subsystems; reactions are grouped by the subsystem or pathway that their identifiers have in BiGG, VMH, KEGG or MetaCyc, so a group may be only a fragment of its pathway.

1. Fatty acid biosynthesis (n-C14:1)
   Dodecanoyl-ACP (n-C12:0ACP) + 2 H+ + Malonyl-[acyl-carrier protein] + NADPH → Acyl carrier protein + CO2 + H2O + NADP+ + Cis-tetradec-7-enoyl-[acyl-carrier protein] (n-C14:1)  (cytosol)

2. B-ketoacyl synthetase (octadecanoate), EC 2.3.1.41
   Acetyl-CoA + 23 H+ + 8 Malonyl CoA + 16 NADPH → 8 CO2 + 9 CoA + 7 H2O + 16 NADP+ + Octadecanoate (n-C18:0)  (cytosol)
   Genes: k141_58_27

3. B-ketoacyl synthetase (n-C18:1)
   Acetyl-CoA + 22 H+ + 8 Malonyl CoA + 15 NADPH → 8 CO2 + 9 CoA + 7 H2O + 15 NADP+ + Octadecenoate (n-C18:1)  (cytosol)
   Genes: k141_58_27

4. B-ketoacyl synthetase (n-C16:1)
   Acetyl-CoA + 19 H+ + 7 Malonyl CoA + 13 NADPH → 7 CO2 + 8 CoA + 6 H2O + Hexadecenoate (n-C16:1) + 13 NADP+  (cytosol)
   Genes: k141_58_27

Subsystem: Fatty acid synthesis